Fatty Acid Biosynthesis (SMP0448691)

Organism: Desulfovibrio desulfuricans subsp. desulfuricans str. ATCC 27774
Category: Metabolite Pathway / Metabolic
Propagated by homology from SMP0000919

Description
The fatty acid biosynthesis starts from acetyl-CoA reacting either with a holo-[acp] through a 3-oxoacyl-[acp] synthase 3 resulting in an acetyl-[acp] or react with hydrogen carbonate through an ATP driven acetyl-CoA carboxylase resulting in a malonyl-CoA. Malonyl-CoA reacts with a holo-acp] through a malonyl-CoA-ACP transacylase resulting in a malonyl-[acp]. This compound can react with a KASI protein resulting in an acetyl-[acp]. A malonyl-[acp] can also react with an acetyl-[acp] through KASI and KASII or with acetyl-CoA through a beta-ketoacyl-ACP synthase to produce an acetoacetyl-[acp]. An acetoacetyl-[acp] is also known as a 3-oxoacyl-[acp]. A 3-oxoacyl-[acp] is reduced through a NDPH mediated 3-oxoacyl-[acp] reductase resulting in a (3R)-3-hydroxyacyl-[acp] (R3 hydroxydecanoyl-[acp]) which can either join the fatty acid metabolism, be dehydrated by an 3R-hydroxymyristoyl-[acp] dehydratase to produce a trans-2-enoyl-[acp] or be dehydrated by a hydroxydecanoyl-[acp] to produce a trans-delta2 decenoyl-[acp]. Trans-2-enoyl-[acp] is reduced by a NADH driven enoyl-[acp] reductase resulting in a 2,3,4-saturated fatty acyl-[acp]. This product then reacts with malonyl-[acp] through KASI and KASII resulting in a holo-acyl carrier protein and a 3- oxoacyl-[acp]. Trans-delta2 decenoyl-[acp] reacts with a 3-hydroxydecanoyl-[acp] dehydrase producing a cis-delta 3-decenoyl-ACP. This product then reacts with KASI to produce a 3-oxo-cis-delta5-dodecenoyl-[acp], which in turn is reduced by a NADPH driven 3-oxoacyl-[acp] resulting in a 3R-hydroxy cis delta5-dodecenoyl-acp. This product is dehydrated by a (3R)-hydroxymyristoyl-[acp] dehydratase resulting in a trans-delta 3- cis-delta 5-dodecenoyl-[acp] which in turn is reduced by a NADH driven enoyl-[acp] reductase resulting in a cis-delta5-dodecenoyl-acp which becomes a metabolite of fatty acid metabolism